S-(6-hydroxy-4-methylhexan-4-yl)-L-cysteinylglycine degradation in an organism or community that the file does not name
Subsystem of Borkfalkia_sp904373255_corn_gapFilled_adapted (ParkinsonLab/Chicken_microbiome), a genome-scale metabolic model of an organism or community that the file does not name. It holds 7 reactions and 2 genes.

- H2O + L-Cysteine -> Pyruvate + H+ + NH3 + H2S in the cytosol. L-Cysteine hydrogen-sulfide-lyase (deaminating; pyruvate-forming) (EC 4.4.1.13, 4.4.1.6, 4.4.1.8), encoded by k141_408_4115_2970 or k141_54_3386_4648.
- H2O + L-Cystine <-> Pyruvate + NH3 + Thiocysteine in the cytosol. L-Cystine L-Cysteine-lyase (deaminating) (EC 4.4.1.13, 4.4.1.6, 4.4.1.8), encoded by k141_408_4115_2970 or k141_54_3386_4648.
- H2O + Cystathionine -> Pyruvate + NH3 + Homocysteine in the cytosol. Cystathionine L-homocysteine-lyase (deaminating) (EC 4.4.1.13, 4.4.1.6, 4.4.1.8), encoded by k141_408_4115_2970 or k141_54_3386_4648.
- H2O + Selenocystathionine -> Pyruvate + NH3 + Selenohomocysteine in the cytosol. Selenocystathionine L-homocysteine-lyase (deaminating) (EC 4.4.1.13, 4.4.1.6, 4.4.1.8), encoded by k141_408_4115_2970 or k141_54_3386_4648.
- H+ + H2O + S-Alkyl-L-cysteine -> Pyruvate + NH3 + Alkyl thiol in the cytosol. S-Alkyl-L-cysteine alkylthiol-lyase (deaminating) (EC 4.4.1.13, 4.4.1.6, 4.4.1.8), encoded by k141_408_4115_2970 or k141_54_3386_4648.
- H+ + H2O + S-Aryl-L-cysteine -> Pyruvate + NH3 + RSH in the cytosol. RS-CH2-CH(NH3+)COO- thiol-lyase (deaminating) (EC 4.4.1.13, 4.4.1.6, 4.4.1.8), encoded by k141_408_4115_2970 or k141_54_3386_4648.
- H2O + (2R)-2-azaniumyl-4-{[(2R)-2-azaniumyl-2-carboxylatoethyl]sulfanyl}butanoate -> Pyruvate + NH3 + Homocysteine in the cytosol. L-cystathionine L-homocysteine-lyase (deaminating; pyruvate-forming) (EC 4.4.1.13, 4.4.1.6, 4.4.1.8), encoded by k141_408_4115_2970 or k141_54_3386_4648.

Genes: k141_408_4115_2970, k141_54_3386_4648